A KEGG organism pathway
Organism: Candidatus Uabimicrobium amorphum (Prokaryotes > Bacteria > Planctomycetota > Uabimicrobium)
Genes are placed on KEGG's reference pathway by orthology. The organism may not use every step.

Reaction sequence 1
1) Acetyl-[acyl-carrier protein] + Malonyl-[acyl-carrier protein] => Acetoacetyl-[acp]. Acetyl-[acyl-carrier protein] + Malonyl-[acyl-carrier protein] <=> Acetoacetyl-[acp] + CO2 + Acyl-carrier protein (R04355, EC 2.3.1.179, 2.3.1.41, 2.3.1.-). Catalysed by 3-oxoacyl-[acyl-carrier-protein] synthase I: UABAM_02655, UABAM_03525; 3-oxoacyl-[acyl-carrier-protein] synthase II: UABAM_05103, UABAM_06373; fatty acid synthase, bacteria type: UABAM_01823.
2) Acetoacetyl-[acp] => (3R)-3-Hydroxybutanoyl-[acyl-carrier protein]. (3R)-3-Hydroxybutanoyl-[acyl-carrier protein] + NADP+ <=> Acetoacetyl-[acp] + NADPH + H+ (R04533, EC 1.1.1.100, 2.3.1.-). Catalysed by 3-oxoacyl-[acyl-carrier protein] reductase: UABAM_01112, UABAM_02038, UABAM_04773, UABAM_05105; fatty acid synthase, bacteria type: UABAM_01823.
3) (3R)-3-Hydroxybutanoyl-[acyl-carrier protein] => But-2-enoyl-[acyl-carrier protein]. (3R)-3-Hydroxybutanoyl-[acyl-carrier protein] <=> But-2-enoyl-[acyl-carrier protein] + H2O (R04428, EC 2.3.1.-). Catalysed by fatty acid synthase, bacteria type: UABAM_01823.
4) But-2-enoyl-[acyl-carrier protein] => Butyryl-[acp]. Butyryl-[acp] + NAD+ <=> But-2-enoyl-[acyl-carrier protein] + NADH + H+ (R04429, EC 2.3.1.-). Catalysed by fatty acid synthase, bacteria type: UABAM_01823.
5) Butyryl-[acp] + Malonyl-[acyl-carrier protein] => 3-Oxohexanoyl-[acp]. Butyryl-[acp] + Malonyl-[acyl-carrier protein] <=> 3-Oxohexanoyl-[acp] + CO2 + Acyl-carrier protein (R04952, EC 2.3.1.179, 2.3.1.41, 2.3.1.-). Catalysed by 3-oxoacyl-[acyl-carrier-protein] synthase I: UABAM_02655, UABAM_03525; 3-oxoacyl-[acyl-carrier-protein] synthase II: UABAM_05103, UABAM_06373; fatty acid synthase, bacteria type: UABAM_01823.
6) 3-Oxohexanoyl-[acp] => (3R)-3-Hydroxyhexanoyl-[acyl-carrier protein]. (3R)-3-Hydroxyhexanoyl-[acyl-carrier protein] + NADP+ <=> 3-Oxohexanoyl-[acp] + NADPH + H+ (R04953, EC 1.1.1.100, 2.3.1.-). Catalysed by 3-oxoacyl-[acyl-carrier protein] reductase: UABAM_01112, UABAM_02038, UABAM_04773, UABAM_05105; fatty acid synthase, bacteria type: UABAM_01823.
7) (3R)-3-Hydroxyhexanoyl-[acyl-carrier protein] => trans-Hex-2-enoyl-[acp]. (3R)-3-Hydroxyhexanoyl-[acyl-carrier protein] <=> trans-Hex-2-enoyl-[acp] + H2O (R04954, EC 2.3.1.-). Catalysed by fatty acid synthase, bacteria type: UABAM_01823.
8) trans-Hex-2-enoyl-[acp] => Hexanoyl-[acp]. Hexanoyl-[acp] + NAD+ <=> trans-Hex-2-enoyl-[acp] + NADH + H+ (R04955, EC 2.3.1.-). Catalysed by fatty acid synthase, bacteria type: UABAM_01823.
9) Hexanoyl-[acp] + Malonyl-[acyl-carrier protein] => 3-Oxooctanoyl-[acp]. Hexanoyl-[acp] + Malonyl-[acyl-carrier protein] <=> 3-Oxooctanoyl-[acp] + CO2 + Acyl-carrier protein (R04957, EC 2.3.1.179, 2.3.1.41, 2.3.1.-). Catalysed by 3-oxoacyl-[acyl-carrier-protein] synthase I: UABAM_02655, UABAM_03525; 3-oxoacyl-[acyl-carrier-protein] synthase II: UABAM_05103, UABAM_06373; fatty acid synthase, bacteria type: UABAM_01823.
10) 3-Oxooctanoyl-[acp] => (3R)-3-Hydroxyoctanoyl-[acyl-carrier protein]. (3R)-3-Hydroxyoctanoyl-[acyl-carrier protein] + NADP+ <=> 3-Oxooctanoyl-[acp] + NADPH + H+ (R04536, EC 1.1.1.100, 2.3.1.-). Catalysed by 3-oxoacyl-[acyl-carrier protein] reductase: UABAM_01112, UABAM_02038, UABAM_04773, UABAM_05105; fatty acid synthase, bacteria type: UABAM_01823.
11) (3R)-3-Hydroxyoctanoyl-[acyl-carrier protein] => trans-Oct-2-enoyl-[acp]. (3R)-3-Hydroxyoctanoyl-[acyl-carrier protein] <=> trans-Oct-2-enoyl-[acp] + H2O (R04537, EC 2.3.1.-). Catalysed by fatty acid synthase, bacteria type: UABAM_01823.
12) trans-Oct-2-enoyl-[acp] => Octanoyl-[acp]. Octanoyl-[acp] + NAD+ <=> trans-Oct-2-enoyl-[acp] + NADH + H+ (R04958, EC 2.3.1.-). Catalysed by fatty acid synthase, bacteria type: UABAM_01823.
13) Octanoyl-[acp] + Malonyl-[acyl-carrier protein] => 3-Oxodecanoyl-[acp]. Octanoyl-[acp] + Malonyl-[acyl-carrier protein] <=> 3-Oxodecanoyl-[acp] + CO2 + Acyl-carrier protein (R04960, EC 2.3.1.179, 2.3.1.41, 2.3.1.-). Catalysed by 3-oxoacyl-[acyl-carrier-protein] synthase I: UABAM_02655, UABAM_03525; 3-oxoacyl-[acyl-carrier-protein] synthase II: UABAM_05103, UABAM_06373; fatty acid synthase, bacteria type: UABAM_01823.
14) 3-Oxodecanoyl-[acp] => (3R)-3-Hydroxydecanoyl-[acyl-carrier protein]. (3R)-3-Hydroxydecanoyl-[acyl-carrier protein] + NADP+ <=> 3-Oxodecanoyl-[acp] + NADPH (R04534, EC 1.1.1.100, 2.3.1.-). Catalysed by 3-oxoacyl-[acyl-carrier protein] reductase: UABAM_01112, UABAM_02038, UABAM_04773, UABAM_05105; fatty acid synthase, bacteria type: UABAM_01823.
15) (3R)-3-Hydroxydecanoyl-[acyl-carrier protein] => trans-Dec-2-enoyl-[acp]. (3R)-3-Hydroxydecanoyl-[acyl-carrier protein] <=> trans-Dec-2-enoyl-[acp] + H2O (R04535, EC 2.3.1.-). Catalysed by fatty acid synthase, bacteria type: UABAM_01823.
16) trans-Dec-2-enoyl-[acp] => Decanoyl-[acp]. Decanoyl-[acp] + NAD+ <=> trans-Dec-2-enoyl-[acp] + NADH + H+ (R04961, EC 2.3.1.-). Catalysed by fatty acid synthase, bacteria type: UABAM_01823.
17) Decanoyl-[acp] + Malonyl-[acyl-carrier protein] => 3-Oxododecanoyl-[acp]. Decanoyl-[acp] + Malonyl-[acyl-carrier protein] <=> 3-Oxododecanoyl-[acp] + CO2 + Acyl-carrier protein (R04963, EC 2.3.1.179, 2.3.1.41, 2.3.1.-). Catalysed by 3-oxoacyl-[acyl-carrier-protein] synthase I: UABAM_02655, UABAM_03525; 3-oxoacyl-[acyl-carrier-protein] synthase II: UABAM_05103, UABAM_06373; fatty acid synthase, bacteria type: UABAM_01823.
18) 3-Oxododecanoyl-[acp] => (3R)-3-Hydroxydodecanoyl-[acyl-carrier protein]. (3R)-3-Hydroxydodecanoyl-[acyl-carrier protein] + NADP+ <=> 3-Oxododecanoyl-[acp] + NADPH + H+ (R04964, EC 1.1.1.100, 2.3.1.-). Catalysed by 3-oxoacyl-[acyl-carrier protein] reductase: UABAM_01112, UABAM_02038, UABAM_04773, UABAM_05105; fatty acid synthase, bacteria type: UABAM_01823.
19) (3R)-3-Hydroxydodecanoyl-[acyl-carrier protein] => trans-Dodec-2-enoyl-[acp]. (3R)-3-Hydroxydodecanoyl-[acyl-carrier protein] <=> trans-Dodec-2-enoyl-[acp] + H2O (R04965, EC 2.3.1.-). Catalysed by fatty acid synthase, bacteria type: UABAM_01823.
20) trans-Dodec-2-enoyl-[acp] => Dodecanoyl-[acyl-carrier protein]. Dodecanoyl-[acyl-carrier protein] + NAD+ <=> trans-Dodec-2-enoyl-[acp] + NADH + H+ (R04724, EC 2.3.1.-). Catalysed by fatty acid synthase, bacteria type: UABAM_01823.
21) Dodecanoyl-[acyl-carrier protein] + Malonyl-[acyl-carrier protein] => 3-Oxotetradecanoyl-[acp]. Dodecanoyl-[acyl-carrier protein] + Malonyl-[acyl-carrier protein] <=> 3-Oxotetradecanoyl-[acp] + CO2 + Acyl-carrier protein (R04726, EC 2.3.1.179, 2.3.1.41, 2.3.1.-). Catalysed by 3-oxoacyl-[acyl-carrier-protein] synthase I: UABAM_02655, UABAM_03525; 3-oxoacyl-[acyl-carrier-protein] synthase II: UABAM_05103, UABAM_06373; fatty acid synthase, bacteria type: UABAM_01823.
22) 3-Oxotetradecanoyl-[acp] => (3R)-3-Hydroxytetradecanoyl-[acyl-carrier protein]. (3R)-3-Hydroxytetradecanoyl-[acyl-carrier protein] + NADP+ <=> 3-Oxotetradecanoyl-[acp] + NADPH + H+ (R04566, EC 1.1.1.100, 2.3.1.-). Catalysed by 3-oxoacyl-[acyl-carrier protein] reductase: UABAM_01112, UABAM_02038, UABAM_04773, UABAM_05105; fatty acid synthase, bacteria type: UABAM_01823.
23) (3R)-3-Hydroxytetradecanoyl-[acyl-carrier protein] => trans-Tetradec-2-enoyl-[acp]. (3R)-3-Hydroxytetradecanoyl-[acyl-carrier protein] <=> trans-Tetradec-2-enoyl-[acp] + H2O (R04568, EC 2.3.1.-). Catalysed by fatty acid synthase, bacteria type: UABAM_01823.
24) trans-Tetradec-2-enoyl-[acp] => Tetradecanoyl-[acp]. Tetradecanoyl-[acp] + NAD+ <=> trans-Tetradec-2-enoyl-[acp] + NADH + H+ (R04966, EC 2.3.1.-). Catalysed by fatty acid synthase, bacteria type: UABAM_01823.
25) Tetradecanoyl-[acp] + Malonyl-[acyl-carrier protein] => 3-Oxohexadecanoyl-[acp]. Tetradecanoyl-[acp] + Malonyl-[acyl-carrier protein] <=> 3-Oxohexadecanoyl-[acp] + CO2 + Acyl-carrier protein (R04968, EC 2.3.1.179, 2.3.1.41, 2.3.1.-). Catalysed by 3-oxoacyl-[acyl-carrier-protein] synthase I: UABAM_02655, UABAM_03525; 3-oxoacyl-[acyl-carrier-protein] synthase II: UABAM_05103, UABAM_06373; fatty acid synthase, bacteria type: UABAM_01823.
26) 3-Oxohexadecanoyl-[acp] => (3R)-3-Hydroxypalmitoyl-[acyl-carrier protein]. (3R)-3-Hydroxypalmitoyl-[acyl-carrier protein] + NADP+ <=> 3-Oxohexadecanoyl-[acp] + NADPH + H+ (R04543, EC 1.1.1.100, 2.3.1.-). Catalysed by 3-oxoacyl-[acyl-carrier protein] reductase: UABAM_01112, UABAM_02038, UABAM_04773, UABAM_05105; fatty acid synthase, bacteria type: UABAM_01823.
27) (3R)-3-Hydroxypalmitoyl-[acyl-carrier protein] => trans-Hexadec-2-enoyl-[acp]. (3R)-3-Hydroxypalmitoyl-[acyl-carrier protein] <=> trans-Hexadec-2-enoyl-[acp] + H2O (R04544, EC 2.3.1.-). Catalysed by fatty acid synthase, bacteria type: UABAM_01823.
28) trans-Hexadec-2-enoyl-[acp] => Hexadecanoyl-[acp]. Hexadecanoyl-[acp] + NAD+ <=> trans-Hexadec-2-enoyl-[acp] + NADH + H+ (R04969, EC 2.3.1.-). Catalysed by fatty acid synthase, bacteria type: UABAM_01823.

Reaction sequence 2
1) Palmitoyl-CoA => trans-Hexadec-2-enoyl-CoA. Palmitoyl-CoA + FAD <=> trans-Hexadec-2-enoyl-CoA + FADH2 (R01279, EC 1.3.3.6). Catalysed by acyl-CoA oxidase: UABAM_04882.
2) trans-Hexadec-2-enoyl-CoA <=> (S)-3-Hydroxyhexadecanoyl-CoA. (S)-3-Hydroxyhexadecanoyl-CoA <=> trans-Hexadec-2-enoyl-CoA + H2O (R04738, EC 4.2.1.17). Catalysed by 3-hydroxyacyl-CoA dehydrogenase / enoyl-CoA hydratase / 3-hydroxybutyryl-CoA epimerase: UABAM_00045.
3) (S)-3-Hydroxyhexadecanoyl-CoA <=> 3-Oxopalmitoyl-CoA. (S)-3-Hydroxyhexadecanoyl-CoA + NAD+ <=> 3-Oxopalmitoyl-CoA + NADH + H+ (R04737, EC 1.1.1.35). Catalysed by 3-hydroxyacyl-CoA dehydrogenase / enoyl-CoA hydratase / 3-hydroxybutyryl-CoA epimerase: UABAM_00045; 3-hydroxyacyl-CoA dehydrogenase: UABAM_00270.
4) 3-Oxopalmitoyl-CoA <=> Tetradecanoyl-CoA + Acetyl-CoA. Tetradecanoyl-CoA + Acetyl-CoA <=> CoA + 3-Oxopalmitoyl-CoA (R03991, EC 2.3.1.16). Catalysed by acetyl-CoA acyltransferase: UABAM_00046, UABAM_00269.
5) Tetradecanoyl-CoA => trans-Tetradec-2-enoyl-CoA. Tetradecanoyl-CoA + FAD <=> trans-Tetradec-2-enoyl-CoA + FADH2 (R03990, EC 1.3.3.6). Catalysed by acyl-CoA oxidase: UABAM_04882.
6) trans-Tetradec-2-enoyl-CoA <=> (S)-3-Hydroxytetradecanoyl-CoA. (S)-3-Hydroxytetradecanoyl-CoA <=> trans-Tetradec-2-enoyl-CoA + H2O (R04740, EC 4.2.1.17). Catalysed by 3-hydroxyacyl-CoA dehydrogenase / enoyl-CoA hydratase / 3-hydroxybutyryl-CoA epimerase: UABAM_00045.
7) (S)-3-Hydroxytetradecanoyl-CoA <=> 3-Oxotetradecanoyl-CoA. (S)-3-Hydroxytetradecanoyl-CoA + NAD+ <=> 3-Oxotetradecanoyl-CoA + NADH (R04739, EC 1.1.1.35). Catalysed by 3-hydroxyacyl-CoA dehydrogenase / enoyl-CoA hydratase / 3-hydroxybutyryl-CoA epimerase: UABAM_00045; 3-hydroxyacyl-CoA dehydrogenase: UABAM_00270.
8) 3-Oxotetradecanoyl-CoA <=> Lauroyl-CoA + Acetyl-CoA. Lauroyl-CoA + Acetyl-CoA <=> CoA + 3-Oxotetradecanoyl-CoA (R03858, EC 2.3.1.16). Catalysed by acetyl-CoA acyltransferase: UABAM_00046, UABAM_00269.
9) Lauroyl-CoA => 2-trans-Dodecenoyl-CoA. Lauroyl-CoA + FAD <=> 2-trans-Dodecenoyl-CoA + FADH2 (R03857, EC 1.3.3.6). Catalysed by acyl-CoA oxidase: UABAM_04882.
10) 2-trans-Dodecenoyl-CoA <=> (S)-3-Hydroxydodecanoyl-CoA. (S)-3-Hydroxydodecanoyl-CoA <=> 2-trans-Dodecenoyl-CoA + H2O (R04170, EC 4.2.1.17). Catalysed by 3-hydroxyacyl-CoA dehydrogenase / enoyl-CoA hydratase / 3-hydroxybutyryl-CoA epimerase: UABAM_00045.
11) (S)-3-Hydroxydodecanoyl-CoA <=> 3-Oxododecanoyl-CoA. (S)-3-Hydroxydodecanoyl-CoA + NAD+ <=> 3-Oxododecanoyl-CoA + NADH + H+ (R04741, EC 1.1.1.35). Catalysed by 3-hydroxyacyl-CoA dehydrogenase / enoyl-CoA hydratase / 3-hydroxybutyryl-CoA epimerase: UABAM_00045; 3-hydroxyacyl-CoA dehydrogenase: UABAM_00270.
12) 3-Oxododecanoyl-CoA <=> Decanoyl-CoA + Acetyl-CoA. Decanoyl-CoA + Acetyl-CoA <=> CoA + 3-Oxododecanoyl-CoA (R04742, EC 2.3.1.16). Catalysed by acetyl-CoA acyltransferase: UABAM_00046, UABAM_00269.
13) Decanoyl-CoA => trans-Dec-2-enoyl-CoA. Decanoyl-CoA + FAD <=> trans-Dec-2-enoyl-CoA + FADH2 (R04754, EC 1.3.3.6). Catalysed by acyl-CoA oxidase: UABAM_04882.
14) trans-Dec-2-enoyl-CoA <=> (S)-Hydroxydecanoyl-CoA. (S)-Hydroxydecanoyl-CoA <=> trans-Dec-2-enoyl-CoA + H2O (R04744, EC 4.2.1.17). Catalysed by 3-hydroxyacyl-CoA dehydrogenase / enoyl-CoA hydratase / 3-hydroxybutyryl-CoA epimerase: UABAM_00045.
15) (S)-Hydroxydecanoyl-CoA <=> 3-Oxodecanoyl-CoA. (S)-Hydroxydecanoyl-CoA + NAD+ <=> 3-Oxodecanoyl-CoA + NADH + H+ (R04743, EC 1.1.1.35). Catalysed by 3-hydroxyacyl-CoA dehydrogenase: UABAM_00270.
16) 3-Oxodecanoyl-CoA <=> Octanoyl-CoA + Acetyl-CoA. Octanoyl-CoA + Acetyl-CoA <=> CoA + 3-Oxodecanoyl-CoA (R03778, EC 2.3.1.16). Catalysed by acetyl-CoA acyltransferase: UABAM_00046, UABAM_00269.
17) Octanoyl-CoA => trans-Oct-2-enoyl-CoA. Octanoyl-CoA + FAD <=> trans-Oct-2-enoyl-CoA + FADH2 (R03777, EC 1.3.3.6). Catalysed by acyl-CoA oxidase: UABAM_04882.
18) trans-Oct-2-enoyl-CoA <=> (S)-3-Hydroxyoctanoyl-CoA. (S)-3-Hydroxyoctanoyl-CoA <=> trans-Oct-2-enoyl-CoA + H2O (R04746, EC 4.2.1.17). Catalysed by 3-hydroxyacyl-CoA dehydrogenase / enoyl-CoA hydratase / 3-hydroxybutyryl-CoA epimerase: UABAM_00045.
19) (S)-3-Hydroxyoctanoyl-CoA <=> 3-Oxooctanoyl-CoA. (S)-3-Hydroxyoctanoyl-CoA + NAD+ <=> 3-Oxooctanoyl-CoA + NADH + H+ (R04745, EC 1.1.1.35). Catalysed by 3-hydroxyacyl-CoA dehydrogenase / enoyl-CoA hydratase / 3-hydroxybutyryl-CoA epimerase: UABAM_00045; 3-hydroxyacyl-CoA dehydrogenase: UABAM_00270.
20) 3-Oxooctanoyl-CoA <=> Hexanoyl-CoA + Acetyl-CoA. Hexanoyl-CoA + Acetyl-CoA <=> CoA + 3-Oxooctanoyl-CoA (R04747, EC 2.3.1.16). Catalysed by acetyl-CoA acyltransferase: UABAM_00046, UABAM_00269.
21) Hexanoyl-CoA => trans-Hex-2-enoyl-CoA. Hexanoyl-CoA + FAD <=> trans-Hex-2-enoyl-CoA + FADH2 (R04751, EC 1.3.3.6, 1.3.8.1). Catalysed by acyl-CoA oxidase: UABAM_04882; butyryl-CoA dehydrogenase: UABAM_00228.
22) trans-Hex-2-enoyl-CoA <=> (S)-Hydroxyhexanoyl-CoA. (S)-Hydroxyhexanoyl-CoA <=> trans-Hex-2-enoyl-CoA + H2O (R04749, EC 4.2.1.17). Catalysed by 3-hydroxyacyl-CoA dehydrogenase / enoyl-CoA hydratase / 3-hydroxybutyryl-CoA epimerase: UABAM_00045.
23) (S)-Hydroxyhexanoyl-CoA <=> 3-Oxohexanoyl-CoA. (S)-Hydroxyhexanoyl-CoA + NAD+ <=> 3-Oxohexanoyl-CoA + NADH + H+ (R04748, EC 1.1.1.35). Catalysed by 3-hydroxyacyl-CoA dehydrogenase / enoyl-CoA hydratase / 3-hydroxybutyryl-CoA epimerase: UABAM_00045; 3-hydroxyacyl-CoA dehydrogenase: UABAM_00270.
24) 3-Oxohexanoyl-CoA <=> Butanoyl-CoA + Acetyl-CoA. Acetyl-CoA + Butanoyl-CoA <=> CoA + 3-Oxohexanoyl-CoA (R01177, EC 2.3.1.16, 2.3.1.9). Catalysed by acetyl-CoA C-acetyltransferase: UABAM_01901, UABAM_04468, UABAM_06123; acetyl-CoA acyltransferase: UABAM_00046, UABAM_00269.
25) Butanoyl-CoA <=> Crotonoyl-CoA. Butanoyl-CoA + FAD <=> FADH2 + Crotonoyl-CoA (R01175, EC 1.3.3.6, 1.3.8.1). Catalysed by acyl-CoA oxidase: UABAM_04882; butyryl-CoA dehydrogenase: UABAM_00228.
26) Crotonoyl-CoA <=> (S)-3-Hydroxybutanoyl-CoA. (S)-3-Hydroxybutanoyl-CoA <=> Crotonoyl-CoA + H2O (R03026, EC 4.2.1.17). Catalysed by 3-hydroxyacyl-CoA dehydrogenase / enoyl-CoA hydratase / 3-hydroxybutyryl-CoA epimerase: UABAM_00045.
27) (S)-3-Hydroxybutanoyl-CoA <=> Acetoacetyl-CoA. (S)-3-Hydroxybutanoyl-CoA + NAD+ <=> Acetoacetyl-CoA + NADH + H+ (R01975, EC 1.1.1.35). Catalysed by 3-hydroxyacyl-CoA dehydrogenase / enoyl-CoA hydratase / 3-hydroxybutyryl-CoA epimerase: UABAM_00045; 3-hydroxyacyl-CoA dehydrogenase: UABAM_00270.
28) Acetoacetyl-CoA <=> Acetyl-CoA. 2 Acetyl-CoA <=> CoA + Acetoacetyl-CoA (R00238, EC 2.3.1.16, 2.3.1.9). Catalysed by acetyl-CoA C-acetyltransferase: UABAM_01901, UABAM_04468, UABAM_06123; acetyl-CoA acyltransferase: UABAM_00046, UABAM_00269.

Reaction sequence 3
1) Acetyl-CoA => Malonyl-CoA. ATP + Acetyl-CoA + HCO3- <=> ADP + Orthophosphate + Malonyl-CoA (R00742, EC 6.4.1.2). Catalysed by acetyl-CoA carboxylase, biotin carboxylase subunit: UABAM_05416.
2) Malonyl-CoA => Malonyl-[acyl-carrier protein]. Malonyl-CoA + Acyl-carrier protein <=> CoA + Malonyl-[acyl-carrier protein] (R01626, EC 2.3.1.-). Catalysed by fatty acid synthase, bacteria type: UABAM_01823.
3) From the substrate of step 1: Acetyl-CoA => Acetyl-[acyl-carrier protein]. Acetyl-CoA + Acyl-carrier protein <=> CoA + Acetyl-[acyl-carrier protein] (R01624, EC 2.3.1.-). Catalysed by fatty acid synthase, bacteria type: UABAM_01823.
4) Acetyl-[acyl-carrier protein] + Malonyl-[acyl-carrier protein] => Acetoacetyl-[acp]. Reaction R04355 (UABAM_02655, UABAM_03525, UABAM_05103, UABAM_06373, UABAM_01823), as in step 1 of reaction sequence 1.
* Alternative to steps 3-4: Acetyl-CoA + Malonyl-[acyl-carrier protein] => Acetoacetyl-[acp]. Acetyl-CoA + Malonyl-[acyl-carrier protein] <=> Acetoacetyl-[acp] + CoA + CO2 (R10707, EC 2.3.1.180). Catalysed by 3-oxoacyl-[acyl-carrier-protein] synthase III: UABAM_00418, UABAM_06146.

Further reactions
* (6Z,9Z,12Z,15Z,18Z,21Z)-Tetracosahexaenoyl-CoA => (2E,6Z,9Z,12Z,15Z,18Z,21Z)-Tetracosaheptaenoyl-CoA. (6Z,9Z,12Z,15Z,18Z,21Z)-Tetracosahexaenoyl-CoA + Oxygen <=> (2E,6Z,9Z,12Z,15Z,18Z,21Z)-Tetracosaheptaenoyl-CoA + Hydrogen peroxide (R07934, EC 1.3.3.6). Catalysed by acyl-CoA oxidase: UABAM_04882.
* (6Z,9Z,12Z,15Z,18Z)-Tetracosapentaenoyl-CoA => (2E,6Z,9Z,12Z,15Z,18Z)-Tetracosahexaenoyl-CoA. (6Z,9Z,12Z,15Z,18Z)-Tetracosapentaenoyl-CoA + Oxygen <=> (2E,6Z,9Z,12Z,15Z,18Z)-Tetracosahexaenoyl-CoA + Hydrogen peroxide (R07950, EC 1.3.3.6). Catalysed by acyl-CoA oxidase: UABAM_04882.
* Hexadecanoic acid => Palmitoyl-CoA. ATP + Hexadecanoic acid + CoA <=> AMP + Palmitoyl-CoA + Diphosphate (R01280, EC 6.2.1.3). Catalysed by long-chain-fatty-acid---CoA ligase: UABAM_00386, UABAM_01131, UABAM_03790, UABAM_06541.
* Hexadecanoyl-[acp] => 3-Oxostearoyl-[acp]. Hexadecanoyl-[acp] + Malonyl-[acyl-carrier protein] <=> 3-Oxostearoyl-[acp] + Acyl-carrier protein + CO2 (R07762, EC 2.3.1.179, 2.3.1.41, 2.3.1.-). Catalysed by 3-oxoacyl-[acyl-carrier-protein] synthase I: UABAM_02655, UABAM_03525; 3-oxoacyl-[acyl-carrier-protein] synthase II: UABAM_05103, UABAM_06373; fatty acid synthase, bacteria type: UABAM_01823.
* 3-Oxostearoyl-[acp] => (3R)-3-Hydroxyoctadecanoyl-[acyl-carrier protein]. 3-Oxostearoyl-[acp] + NADPH + H+ <=> (3R)-3-Hydroxyoctadecanoyl-[acyl-carrier protein] + NADP+ (R07763, EC 1.1.1.100, 2.3.1.-). Catalysed by 3-oxoacyl-[acyl-carrier protein] reductase: UABAM_01112, UABAM_02038, UABAM_04773, UABAM_05105; fatty acid synthase, bacteria type: UABAM_01823.
* (3R)-3-Hydroxyoctadecanoyl-[acyl-carrier protein] => (2E)-Octadecenoyl-[acp]. (3R)-3-Hydroxyoctadecanoyl-[acyl-carrier protein] <=> (2E)-Octadecenoyl-[acp] + H2O (R07764, EC 2.3.1.-). Catalysed by fatty acid synthase, bacteria type: UABAM_01823.
* (2E)-Octadecenoyl-[acp] => Octadecanoyl-[acyl-carrier protein]. (2E)-Octadecenoyl-[acp] + NADH + H+ <=> Octadecanoyl-[acyl-carrier protein] + NAD+ (R07765, EC 2.3.1.-). Catalysed by fatty acid synthase, bacteria type: UABAM_01823.
* Hexadecanoyl-[acp] => Palmitoyl-CoA. Hexadecanoyl-[acp] + CoA <=> Palmitoyl-CoA + Acyl-carrier protein (R10700, EC 2.3.1.-). Catalysed by fatty acid synthase, bacteria type: UABAM_01823.
* Links Stearoyl-CoA and Oleoyl-CoA. Stearoyl-CoA + 2 Ferrocytochrome b5 + Oxygen + 2 H+ <=> Oleoyl-CoA + 2 Ferricytochrome b5 + 2 H2O (R02222, EC 1.14.19.1). Catalysed by stearoyl-CoA desaturase (Delta-9 desaturase): UABAM_06275.

The pathway described above: Fatty acid metabolism - Candidatus Uabimicrobium amorphum
KEGG pathway uam01212
Class: Pathway map

Modules complete in this genome
* beta-Oxidation, acyl-CoA synthesis (M00086)
* Fatty acid biosynthesis, elongation (M00083)
* beta-Oxidation (M00087)
